Histidine metabolism in Alistipes shahii (metagenomic species pangenome msp_0196)
Subsystem of Gut microbiome atlas model msp_0196, a genome-scale metabolic model of Alistipes shahii (metagenomic species pangenome msp_0196). It holds 14 reactions.
The model file names no subsystems; reactions are grouped by the subsystem or pathway that their identifiers have in BiGG, VMH, KEGG or MetaCyc, so a group may be only a fragment of its pathway.

1. 1-(5-Phospho-D-ribosyl)-ATP:pyrophosphate phosphoribosyl-transferase (rxn00789), EC 2.4.2.17
   ATP + PRPP -> PPi + Phosphoribosyl-ATP  (cytosol)

2. Phosphoribosyl-ATP pyrophosphohydrolase (rxn02834), EC 3.6.1.31
   H2O + Phosphoribosyl-ATP -> PPi + Phosphoribosyl-AMP  (cytosol)

3. 1-(5-phospho-D-ribosyl)-AMP 1,6-hydrolase (rxn02835), EC 3.5.4.19
   H2O + Phosphoribosyl-AMP <-> phosphoribosylformiminoaicar-phosphate  (cytosol)

4. N-(5'-Phospho-D-ribosylformimino)-5-amino-1- (rxn03175), EC 5.3.1.16
   phosphoribosylformiminoaicar-phosphate <-> phosphoribulosylformimino-AICAR-phosphate  (cytosol)

5. Imidazole-glycerol-3-phosphate synthase (rxn03135), EC 2.4.2.-, 4.1.3.-, 4.3.2.10
   L-Glutamine + phosphoribulosylformimino-AICAR-phosphate -> L-Glutamate + H+ + D-erythro-imidazol-glycerol-phosphate + AICAR  (cytosol)

6. 5-Formiminotetrahydrofolate:L-glutamate N-formiminotransferase (rxn01641), EC 2.1.2.5
   L-Glutamate + 5-Formiminotetrahydrofolate <-> Tetrahydrofolate + N-Formimino-L-glutamate  (cytosol)

7. 5-Amino-2-oxopentanoate:2-oxoglutarate aminotransferase (rxn02320), EC 2.6.1.9
   2-Oxoglutarate + L-histidinol-phosphate <-> L-Glutamate + imidazole acetol-phosphate  (cytosol)

8. D-erythro-1-(Imidazol-4-yl)glycerol 3-phosphate hydro-lyase (rxn02473), EC 4.2.1.19
   D-erythro-imidazol-glycerol-phosphate -> H2O + imidazole acetol-phosphate  (cytosol)

9. Nalpha-(beta-alanyl)-L-histidine hydrolase (rxn00865), EC 3.4.13.3, 3.4.13.20
   H2O + Carnosine <-> beta-Alanine + L-Histidine  (cytosol)

10. L-Histidine ammonia-lyase (rxn00867), EC 4.3.1.3
   L-Histidine <-> NH3 + Urocanate  (cytosol)

11. 4-imidazolone-5-propanoate amidohydrolase (rxn01642), EC 3.5.2.7
   H2O + 4-Imidazolone-5-propanoate -> N-Formimino-L-glutamate  (cytosol)

12. 4,5-Dihydro-4-oxo-5-imidazolepropanoate hydro-lyase (rxn02085), EC 4.2.1.49
   4-Imidazolone-5-propanoate -> H2O + Urocanate  (cytosol)

13. L-Histidinol-phosphate phosphohydrolase (rxn02160), EC 3.1.3.15
   H2O + L-histidinol-phosphate -> Phosphate + H+ + L-Histidinol  (cytosol)

14. Imidazole acetaldehyde:NAD+ oxidoreductase (rxn02853), EC 1.2.1.3
   H2O + NAD + Imidazole acetaldehyde -> NADH + 2 H+ + 4-Imidazoleacetate  (cytosol)